One carbon pool by folate in Anabaena sp. 90
Subsystem of Path2Models BMID000000142207, a genome-scale metabolic model of Anabaena sp. 90. It holds 25 reactions and 13 genes.
The model assigns no subsystems; reactions are grouped by the KEGG pathway of their KEGG reaction, so a group may be only a fragment of its pathway. Arrows are two-way because the pipeline did not curate directions.

reaction | equation | compartment | EC | gene rule | PMID
MNXR5095_i: 5,10-Methylenetetrahydrofolate:dUMP C-methyltransferase | (6R)-5,10-methylenetetrahydrofolate + dUMP <-> dTMP + dihydrofolate(2-) | intracellular | 2.1.1.45 | ANA_C20602 | -
MNXR14705_i: 5,6,7,8-tetrahydrofolate:NAD+ oxidoreductase | H(+) + NADH(2-) + dihydrofolate(2-) <-> (6S)-5,6,7,8-tetrahydrofolate + NAD(+) | intracellular | 1.5.1.3 | ANA_C11556 | -
MNXR14999_i: dihydrofolate:NAD+ oxidoreductase | H(+) + NADH(2-) + folate <-> dihydrofolate(2-) + NAD(+) | intracellular | 1.5.1.3 | ANA_C11556 | -
MNXR1561_i: 5,6,7,8-tetrahydrofolate:NADP+ oxidoreductase | H(+) + dihydrofolate(2-) + NADPH <-> NADP(+) + (6S)-5,6,7,8-tetrahydrofolate | intracellular | 1.5.1.3 | ANA_C11556 | -
MNXR2269_i: dihydrofolate:NADP+ oxidoreductase | H(+) + NADPH + folate <-> dihydrofolate(2-) + NADP(+) | intracellular | 1.5.1.3 | ANA_C11556 | -
MNXR3645_i: 5-methyltetrahydrofolate:NADP+ oxidoreductase | H(+) + (6R)-5,10-methylenetetrahydrofolate + NADPH <-> 5-methyltetrahydrofolate(2-) + NADP(+) | intracellular | 1.5.1.20, 1.7.99.5 | ANA_C11738 | -
MNXR3495_i: 5-Methyltetrahydrofolate:L-homocysteine S-methyltransferase | L-methionine zwitterion + (6S)-5,6,7,8-tetrahydrofolate <-> homocysteine zwitterion + 5-methyltetrahydrofolate(2-) | intracellular | 2.1.1.13, 2.1.1.14 | ANA_C20393 | -
MNXR3644_i: 5-methyltetrahydrofolate:NAD+ oxidoreductase | H(+) + NADH(2-) + (6R)-5,10-methylenetetrahydrofolate <-> 5-methyltetrahydrofolate(2-) + NAD(+) | intracellular | 1.5.1.20 | ANA_C11738 | -
MNXR8683_i: 5-methyltetrahydrofolate:ferredoxin oxidoreductase | 2 H(+) + 2 reduced ferredoxin + (6R)-5,10-methylenetetrahydrofolate <-> 2 oxidized ferredoxin + 5-methyltetrahydrofolate(2-) | intracellular | 1.5.7.1 | ANA_C11738 | -
MNXR14706_i: 5,6,7,8-tetrahydrofolate:NAD+ oxidoreductase | 2 H(+) + 2 NADH(2-) + folate <-> (6S)-5,6,7,8-tetrahydrofolate + 2 NAD(+) | intracellular | 1.5.1.3 | ANA_C11556 | -
MNXR3643_i: 5,10-methylenetetrahydrofolate:NAD+ oxidoreductase | (6R)-5,10-methylenetetrahydrofolate + NAD(+) <-> NADH(2-) + (6R)-5,10-methenyltetrahydrofolate | intracellular | 1.5.1.15, 1.5.1.5 | ANA_C11220 | -
MNXR15637_i: R04326 | H2O + N(1)-(5-phospho-D-ribosyl)glycinamide(1-) + (6R)-5,10-methenyltetrahydrofolate <-> 2 H(+) + N(2)-formyl-N(1)-(5-phospho-D-ribosyl)glycinamide(2-) + (6S)-5,6,7,8-tetrahydrofolate | intracellular | 2.1.2.2 | ANA_C10410 or ANA_C20640 | -
MNXR2551_i: 10-Formyltetrahydrofolate:5'-phosphoribosylglycinamide formyltransferase | H(+) + N(2)-formyl-N(1)-(5-phospho-D-ribosyl)glycinamide(2-) + (6S)-5,6,7,8-tetrahydrofolate <-> 10-formyltetrahydrofolate(2-) + N(1)-(5-phospho-D-ribosyl)glycinamide(1-) | intracellular | 2.1.2.2 | ANA_C10410 or ANA_C20640 or ANA_C10591 | -
MNXR588_i: 10-Formyltetrahydrofolate:5'-phosphoribosyl-5-amino-4-imidazolecarboxamide formyltransferase | 10-formyltetrahydrofolate(2-) + 5-amino-1-(5-phospho-D-ribosyl)imidazole-4-carboxamide(2-) <-> 5-formamido-1-(5-phospho-D-ribosyl)imidazole-4-carboxamide(2-) + (6S)-5,6,7,8-tetrahydrofolate | intracellular | 2.1.2.3 | ANA_C10591 or ANA_C10410 or ANA_C20640 | -
MNXR2619_i: 5,10-Methylenetetrahydrofolate:glycine hydroxymethyltransferase | (6R)-5,10-methylenetetrahydrofolate + H2O + glycine <-> L-serine + (6S)-5,6,7,8-tetrahydrofolate | intracellular | 2.1.2.1 | ANA_C10390 or ANA_C12416 | -
MNXR55550_i: S-aminomethyldihydrolipoylprotein:(6S)-tetrahydrofolate aminomethyltransferase (ammonia-forming) | NH4(+) + dihydrolipoylprotein + (6R)-5,10-methylenetetrahydrofolate <-> (6S)-5,6,7,8-tetrahydrofolate + S(8)-aminomethyldihydrolipoylprotein | intracellular | 2.1.2.10 | ANA_C12416 or ANA_C10390 | -
MNXR2317_i: 10-Formyltetrahydrofolate amidohydrolase | H2O + 10-formyltetrahydrofolate(2-) <-> H(+) + formate + (6S)-5,6,7,8-tetrahydrofolate | intracellular | 3.5.1.10 | ANA_C13389 | -
MNXR2319_i: Formate:tetrahydrofolate ligase (ADP-forming) | ATP + formate + (6S)-5,6,7,8-tetrahydrofolate <-> 10-formyltetrahydrofolate(2-) + ADP + phosphate | intracellular | 3.5.4.9, 6.3.4.3 | ANA_C10410 or ANA_C10591 or ANA_C20640 | -
MNXR3641_i: 5,10-Methenyltetrahydrofolate 5-hydrolase (decyclizing) | H2O + (6R)-5,10-methenyltetrahydrofolate <-> H(+) + 10-formyltetrahydrofolate(2-) | intracellular | 3.5.4.9, 6.3.4.3 | ANA_C11220 | -
MNXR55425_i: 10-Formyltetrahydrofolate:L-methionyl-tRNA N-formyltransferase | (6S)-5,6,7,8-tetrahydrofolate + N-formylmethionyl-tRNA(fMet) <-> 10-formyltetrahydrofolate(2-) + Met-tRNA(Met) | intracellular | 2.1.2.9 | ANA_C10456 | -
MNXR14707_i: 5,6,7,8-tetrahydrofolate:NADP+ oxidoreductase | 2 H(+) + 2 NADPH + folate <-> 2 NADP(+) + (6S)-5,6,7,8-tetrahydrofolate | intracellular | 1.5.1.3 | ANA_C11556 | -
MNXR3642_i: 5,10-methylenetetrahydrofolate:NADP+ oxidoreductase | (6R)-5,10-methylenetetrahydrofolate + NADP(+) <-> (6R)-5,10-methenyltetrahydrofolate + NADPH | intracellular | 1.5.1.5 | ANA_C11220 | -
MNXR55443_i: 5-Formyltetrahydrofolate cyclo-ligase (ADP-forming) | H(+) + ATP + 5-Formyltetrahydrofolate <-> H(+) + (6R)-5,10-methenyltetrahydrofolate + ADP + phosphate | intracellular | 6.3.3.2 | ANA_C10816 | -
MNXR55428_i: S-Aminomethyldihydrolipoylprotein:(6S)-tetrahydrofolate aminomethyltransferase (ammonia-forming) | H2O + (6R)-5,10-methenyltetrahydrofolate <-> H(+) + 5-Formyltetrahydrofolate | intracellular | 2.1.2.10 | ANA_C12416 | -
MNXR14750_i: 5,10-Methylenetetrahydrofolate:D-alanine 2-hydroxymethyltransferase | D-alanine zwitterion + (6R)-5,10-methylenetetrahydrofolate + H2O <-> 2-methylserine zwitterion + (6S)-5,6,7,8-tetrahydrofolate | intracellular | 2.1.2.7 | ANA_C10390 or ANA_C12416 | -